pyruvate fermentation to butanol I in an organism or community that the file does not name
Subsystem of L_lactis_NZ9000 (DriesClose/Validation-PaRMMoSaHN), a genome-scale metabolic model of an organism or community that the file does not name. It holds 10 reactions and 7 genes.

1. Acetyl-CoA:acetyl-CoA C-acetyltransferase (rxn00178_c0), EC 2.3.1.16, 2.3.1.9
   2 Acetyl-CoA ⇌ CoA + Acetoacetyl-CoA  (cytosol)
   Genes: KDHFCO_04870

2. Ethanol:NADP+ oxidoreductase (rxn00536_c0), EC 1.1.1.2
   NADP + Ethanol ⇌ H+ + NADPH + Acetaldehyde  (cytosol)
   Genes: KDHFCO_12640

3. Glycerol:NADP+ oxidoreductase (rxn00765_c0), EC 1.1.1.21, 1.1.1.139
   NADP + Glycerol ⇌ H+ + NADPH + D-Glyceraldehyde  (cytosol)
   Genes: KDHFCO_01455 or KDHFCO_01865 or KDHFCO_06540 or KDHFCO_10675 or KDHFCO_12640

4. butanal:NAD+ oxidoreductase (CoA-acylating) (rxn00869_c0), EC 1.2.1.10
   NAD + CoA + Butanal ⇌ H+ + NADH + Butyryl-CoA  (cytosol)
   Genes: KDHFCO_12640

5. butanal:NADP+ oxidoreductase (CoA-acylating) (rxn00870_c0), EC 1.2.1.57
   NADP + CoA + Butanal ⇌ H+ + NADPH + Butyryl-CoA  (cytosol)
   Genes: KDHFCO_12640

6. butanoyl-CoA:acetyl-CoA C-butanoyltransferase (rxn00874_c0), EC 2.3.1.9, 2.3.1.16
   Acetyl-CoA + Butyryl-CoA ⇌ CoA + 3-Oxohexanoyl-CoA  (cytosol)
   Genes: KDHFCO_04870

7. indole-3-ethanol:NADP+ oxidoreductase (rxn01939_c0), EC 1.1.1.2
   NADP + Tryptophol ⇌ H+ + NADPH + Indoleacetaldehyde  (cytosol)
   Genes: KDHFCO_12640

8. 6-Hydroxyhexanoate:NADP+ oxidoreductase (rxn03546_c0), EC 1.1.1.2
   NADP + 6-Hydroxyhexanoate ⇌ H+ + NADPH + 6-Oxohexanoate  (cytosol)
   Genes: KDHFCO_12640

9. pyruvate ferredoxin oxidoreductase (rxn05938_c0), EC 1.2.7.1
   H+ + CO2 + Acetyl-CoA + 2 Reducedferredoxin ⇌ Pyruvate + CoA + 2 Oxidizedferredoxin  (cytosol)

10. 3-Hydroxy-2-methylpropanoate:NAD+ oxidoreductase (rxn15510_c0), EC 1.1.1.31
   NAD + (2R)-3-hydroxy-2-methylpropanoate ⇌ H+ + NADH + (2S)-2-methyl-3-oxopropanoate  (cytosol)
   Genes: KDHFCO_12975

Genes: KDHFCO_04870, KDHFCO_12640, KDHFCO_01455, KDHFCO_01865, KDHFCO_06540, KDHFCO_10675, KDHFCO_12975